Organism: Homo sapiens
Category: Metabolite Pathway / Metabolic

Description
A triglyceride (TG, triacylglycerol, TAG, or triacylglyceride) is an ester derived from glycerol and three fatty acids. Triglycerides are the main constituents of body fat in humans and other animals, as well as vegetable fat. They are also present in the blood to enable the bidirectional transference of adipose fat and blood glucose from the liver, and are a major component of human skin oils. (Wikipedia) De novo biosynthesis of triglycerides is also known as the phosphatidic acid pathway, and it is mainly associated with the liver and adipose tissue. All membrane-localized enzymes are coloured dark green in the image. First, dihydroxyacetone phosphate (or glycerone phosphate) from glycolysis is used by the cytosolic enzyme glycerol-3-phosphate dehydrogenase [NAD(+)] to synthesize sn-glycerol 3-phosphate. Second, the mitochondrial outer membrane enzyme glycerol-3-phosphate acyltransferase esterifies an acyl-group to the sn-1 position of sn-glycerol 3-phosphate to form 1-acyl-sn-glycerol 3-phosphate (lysophosphatidic acid or LPA). The next three steps are localized to the endoplasmic reticulum membrane. The enzyme 1-acyl-sn-glycerol-3-phosphate acyltransferase converts LPA into phosphatidic acid (1,2-diacyl-sn-glycerol 3-phosphate) by esterifying an acyl-group to the sn-2 position of the glycerol backbone. Next, magnesium-dependent phosphatidate phosphatase catalyzes the conversion of phosphatidic acid into diacylglycerol. Last, the enzyme diacylglycerol O-acyltransferase synthesizes triacylglycerol from diacylglycerol and a fatty acyl-CoA.

Proteins
Glycerol-3-phosphate acyltransferase 1, mitochondrial (GPAM, Q9HCL2); Glycerol-3-phosphate dehydrogenase [NAD(+)], cytoplasmic (GPD1, P21695); 1-acyl-sn-glycerol-3-phosphate acyltransferase alpha (AGPAT1, Q99943); Diacylglycerol O-acyltransferase 1 (DGAT1, O75907); Phosphatidate phosphatase LPIN1 (LPIN1, Q14693)

Metabolites
Coenzyme A; DG(18:1(9Z)/24:1(15Z)/0:0); Dihydroxyacetone phosphate; Glycerol 3-phosphate; Hydrogen Ion; LPA(18:1(9Z)/0:0); Linoleoyl-CoA; NAD; NADH; Nervonoyl-CoA; Oleoyl-CoA; PA(18:1(9Z)/24:1(15Z)); Phosphate; TG(18:1(9Z)/24:1(15Z)/18:2(9Z,12Z)); Water

Reactions
1. NADH + Dihydroxyacetone phosphate + Hydrogen Ion => NAD + Glycerol 3-phosphate; catalysed by Glycerol-3-phosphate dehydrogenase [NAD(+)], cytoplasmic (GPD1)
2. Oleoyl-CoA + Glycerol 3-phosphate => Coenzyme A + LPA(18:1(9Z)/0:0); catalysed by Glycerol-3-phosphate acyltransferase 1, mitochondrial (GPAM)
3. Nervonoyl-CoA + LPA(18:1(9Z)/0:0) => Coenzyme A + PA(18:1(9Z)/24:1(15Z)); catalysed by 1-acyl-sn-glycerol-3-phosphate acyltransferase alpha (AGPAT1)
4. PA(18:1(9Z)/24:1(15Z)) + Water => Phosphate + DG(18:1(9Z)/24:1(15Z)/0:0); catalysed by Phosphatidate phosphatase LPIN1 (LPIN1)
5. Linoleoyl-CoA + DG(18:1(9Z)/24:1(15Z)/0:0) => Coenzyme A + TG(18:1(9Z)/24:1(15Z)/18:2(9Z,12Z)); catalysed by Diacylglycerol O-acyltransferase 1 (DGAT1)

Linked pathways
Glycolysis via Dihydroxyacetone phosphate

References
PMID 18238778, PMID 21873652, PMID 16214399, PMID 8944226, PMID 24549054, PMID 7772607, PMID 14702039, PMID 17974005

Pathway: De Novo Triacylglycerol Biosynthesis TG(18:1(9Z)/24:1(15Z)/18:2(9Z,12Z)) (SMP0022354, PW023229)